# Amino sugar and nucleotide sugar metabolism - Mycoplasmoides gallisepticum NC08_2008.031-4-3P
KEGG pathway mgan00520
Organism: Mycoplasmoides gallisepticum NC08_2008.031-4-3P (Prokaryotes > Bacteria > Mycoplasmatota > Mycoplasmoides)
Genes are placed on KEGG's reference pathway by orthology. The organism may not use every step.
Class: Metabolism > Glycan biosynthesis and metabolism

Reactions
- D-Mannose 6-phosphate <=> D-Mannose 1-phosphate (R01818, EC 5.4.2.8). Catalysed by phosphomannomutase: cpsG_manB (HFMG08NCA_4394).
- alpha-D-Glucose 6-phosphate <=> beta-D-Fructose 6-phosphate (R02740, EC 5.3.1.9). Catalysed by glucose-6-phosphate isomerase: pgi (HFMG08NCA_4792).
- alpha-D-Glucose 6-phosphate <=> D-Fructose 6-phosphate (R13199, EC 5.3.1.9). Catalysed by glucose-6-phosphate isomerase: pgi.
- D-Glucose => alpha-D-Glucose 6-phosphate. Protein N(pi)-phospho-L-histidine + D-Glucose <=> Protein histidine + alpha-D-Glucose 6-phosphate (R02738, EC 2.7.1.199). Catalysed by glucose PTS system EIICBA or EIICB component: ptsG_1 (HFMG08NCA_0994).
